Cardiolipin Biosynthesis CL(15:0/17:0/a-21:0/24:0) (SMP0205042)

Organism: Homo sapiens
Category: Metabolic

Summary:
Cardiolipin (CL) is an important component of the inner mitochondrial membrane where it constitutes about 20% of the total lipid composition. It is essential for the optimal function of numerous enzymes that are involved in mitochondrial energy metabolism (Wikipedia). Cardiolipin biosynthesis occurs mainly in the mitochondria, but there also exists an alternative synthesis route for CDP-diacylglycerol that takes place in the endoplasmic reticulum. This second route may supplement this pathway. All membrane-localized enzymes are coloured dark green in the image. First, dihydroxyacetone phosphate (or glycerone phosphate) from glycolysis is used by the cytosolic enzyme glycerol-3-phosphate dehydrogenase [NAD(+)] to synthesize sn-glycerol 3-phosphate. Second, the mitochondrial outer membrane enzyme glycerol-3-phosphate acyltransferase esterifies an acyl-group to the sn-1 position of sn-glycerol 3-phosphate to form 1-acyl-sn-glycerol 3-phosphate (lysophosphatidic acid or LPA). Third, the enzyme 1-acyl-sn-glycerol-3-phosphate acyltransferase converts LPA into phosphatidic acid (PA or 1,2-diacyl-sn-glycerol 3-phosphate) by esterifying an acyl-group to the sn-2 position of the glycerol backbone. PA is then transferred to the inner mitochondrial membrane to continue cardiolipin synthesis. Fourth, magnesium-dependent phosphatidate cytidylyltransferase catalyzes the conversion of PA into CDP-diacylglycerol. Fifth, CDP-diacylglycerol--glycerol-3-phosphate 3-phosphatidyltransferase synthesizes phosphatidylglycerophosphate (PGP). Sixth, phosphatidylglycerophosphatase and protein-tyrosine phosphatase dephosphorylates PGP to form phosphatidylglycerol (PG). Last, cardiolipin synthase catalyzes the synthesis of cardiolipin by transferring a phosphatidyl group from a second CDP-diacylglycerol to PG. It requires a divalent metal cation cofactor.

References:
PMID 16678169, PMID 21173190, PMID 22409430, PMID 18238778, PMID 24549054, PMID 7772607, PMID 14702039, PMID 17974005